AGORA2 Salmonella enterica subsp enterica serovar Enteritidis str CDC 2010K 1457: Purine catabolism
Organism: Salmonella enterica subsp enterica serovar Enteritidis str CDC 2010K 1457
13 reactions and 12 genes.

reaction | equation | compartment | EC | gene rule | PMID
5aizc decarboxylase | 5-amino-1-(5-phospho-D-ribosyl)imidazole-4-carboxylate + H+ → 5-amino-1-(5-phospho-D-ribosyl)imidazole + CO2 | cytosol | 4.1.1.21 | (SEEE1457_RS30105 and SEEE1457_RS30110) or SEEE1457_RS30105 or SEEE1457_RS30110 | -
Adenosine Deaminase | Adenosine + H2O + H+ → Inosine + Ammonium | cytosol | 3.5.4.4 | SEEE1457_RS35660 | -
Purine-Nucleoside Phosphorylase (Inosine) | Inosine + phosphate ⇌ Hypoxanthine + alpha-D-Ribose 1-phosphate | cytosol | 2.4.2.1, 2.4.2.15 | SEEE1457_RS31730 or SEEE1457_RS27985 | -
Purine-Nucleoside Phosphorylase (Deoxyinosine) | Deoxyinosine + phosphate ⇌ 2-Deoxy-D-ribose 1-phosphate + Hypoxanthine | cytosol | 2.4.2.1, 2.4.2.4 | SEEE1457_RS31730 or SEEE1457_RS27985 | -
Purine-Nucleoside Phosphorylase (Deoxyadenosine) | 2-deoxyadenosine + phosphate ⇌ 2-Deoxy-D-ribose 1-phosphate + Adenine | cytosol | 2.4.2.1 | SEEE1457_RS31730 or SEEE1457_RS27985 | -
Purine-Nucleoside Phosphorylase (Deoxyguanosine) | Deoxyguanosine + phosphate ⇌ 2-Deoxy-D-ribose 1-phosphate + Guanine | cytosol | 2.4.2.1, 2.4.2.4 | SEEE1457_RS31730 or SEEE1457_RS27985 | -
Purine-Nucleoside Phosphorylase (Guanosine) | Guanosine + phosphate ⇌ Guanine + alpha-D-Ribose 1-phosphate | cytosol | 2.4.2.1, 2.4.2.15 | SEEE1457_RS31730 or SEEE1457_RS27985 | -
adenosine hydrolase | Adenosine + H2O → Adenine + D-ribose | cytosol | 3.2.2.8 | SEEE1457_RS32110 | -
allantoinase | Allantoin + H2O → allantoate + H+ | cytosol | 3.5.2.5 | SEEE1457_RS30055 | -
5-Nucleotidase (IMP) | H2O + IMP → Inosine + phosphate | cytosol | 3.1.3.5, 3.1.3.99 | SEEE1457_RS40525 or SEEE1457_RS32020 | -
ureidoglycolate dehydrogenase | NAD+ + (-)-Ureidoglycolate → H+ + NADH + Oxalureate | cytosol | 1.1.1.154 | SEEE1457_RS30080 | -
(S)-urdglyc[c]:nad[c]P+ oxidoreductase | NADP+ + (-)-Ureidoglycolate ⇌ H+ + NADPH + Oxalureate | cytosol | 1.1.1.154 | SEEE1457_RS30080 | -
xanthine phosphoribosyltransferase | 5-Phospho-alpha-D-ribose 1-diphosphate + Xanthine → Diphosphate + Xanthosine 5-phosphate | cytosol | 2.4.2.22, 2.4.2.8 | SEEE1457_RS26950 or SEEE1457_RS29055 | -

Genes: SEEE1457_RS30105, SEEE1457_RS30110, SEEE1457_RS35660, SEEE1457_RS32110, SEEE1457_RS30055, SEEE1457_RS40525, SEEE1457_RS32020, SEEE1457_RS31730, SEEE1457_RS27985, SEEE1457_RS30080, SEEE1457_RS26950, SEEE1457_RS29055